SRR9220559.asm1 (Gibbons-Lab/2021_microbiome_course_data): Glycine and Serine Metabolism
Organism: an organism or community that the file does not name
17 reactions and 30 genes.
The model file names no subsystems; reactions are grouped by the subsystem or pathway that their identifiers have in BiGG, VMH, KEGG or MetaCyc, so a group may be only a fragment of its pathway.

1. 4-hydroxy-L-threonine aldolase (4HTHRA)
   4-Hydroxy-L-threonine <-> Glycolaldehyde + Glycine  (cytosol)
   Genes: k141_38_38

2. Glycine hydroxymethyltransferase, reversible (GHMT2r), EC 2.1.2.1
   L-Serine + 5,6,7,8-Tetrahydrofolate <-> Glycine + H2O + 5,10-Methylenetetrahydrofolate  (cytosol)
   Genes: k141_229_147 or k141_99_72
   Rhea 15481, 15482; KEGG R00945; MetaNetX MNXR100142

3. Glycine C-acetyltransferase (GLYAT), EC 2.3.1.29, 2.3.1.37
   Acetyl-CoA + Glycine <-> L-2-Amino-3-oxobutanoate + CoA  (cytosol)
   Genes: k141_145_26
   Rhea 20736, 20737; KEGG R00371; MetaNetX MNXR100313

4. (S)-alpha-hydroxyglutarate dehydrogenase (AHGDx), EC 1.1.1.272, 1.1.1.399
   (S)-2-Hydroxyglutarate + NAD+ <-> 2-Oxoglutarate + H+ + NADH  (cytosol)
   Genes: k141_141_49 or k141_218_18
   MetaNetX MNXR95630

5. D-serine dehydrogenase (DSERDHr)
   NADP+ + D-Serine <-> 2-Aminomalonate semialdehyde + H+ + NADPH  (cytosol)
   Genes: k141_207_31
   Rhea 30107, 30108; MetaNetX MNXR97797

6. L-serine dehydrogenase (LSERDHr), EC 1.1.1.276
   NADP+ + L-Serine <-> 2-Aminomalonate semialdehyde + H+ + NADPH  (cytosol)
   Genes: k141_207_31
   Rhea 21596, 21597; KEGG R06126; MetaNetX MNXR101242

7. Glycerate kinase (GLYCK2), EC 2.7.1.165, 2.7.1.31
   ATP + (R)-Glycerate -> D-Glycerate 2-phosphate + ADP + H+  (cytosol)
   Genes: k141_155_91 or k141_203_24 or k141_218_4
   Rhea 27377, 27378; KEGG R08572; MetaNetX MNXR100329

8. Homoserine dehydrogenase  NADH   irreversible (HSDxi), EC 1.1.1.3
   L-Aspartate 4-semialdehyde + H+ + NADH -> L-Homoserine + NAD+  (cytosol)
   Genes: k141_137_28
   Rhea 15757, 15758; KEGG R01773; MetaNetX MNXR100735

9. Phosphoglycerate dehydrogenase (PGCD), EC 1.1.1.95
   3-Phospho-D-glycerate + NAD+ -> 3-Phosphohydroxypyruvate + H+ + NADH  (cytosol)
   Genes: k141_141_49 or k141_156_44 or k141_49_51
   Rhea 12641, 12642; KEGG R01513; MetaNetX MNXR102527

10. Phosphoserine transaminase (PSERT), EC 2.6.1.52
   3-Phosphohydroxypyruvate + L-Glutamate -> 2-Oxoglutarate + O-Phospho-L-serine  (cytosol)
   Genes: k141_38_2
   Rhea 14329, 14330; KEGG R04173; MetaNetX MNXR103225

11. Phosphoserine phosphatase (L-serine) (PSP_L), EC 3.1.3.3
   H2O + O-Phospho-L-serine -> Phosphate + L-Serine  (cytosol)
   Genes: k141_212_45 or k141_43_61
   Rhea 21208, 21209; KEGG R00582; MetaNetX MNXR103260

12. L-serine deaminase (SERD_L), EC 4.3.1.15, 4.3.1.17, 4.3.1.19
   L-Serine -> Ammonium + Pyruvate  (cytosol)
   Genes: k141_111_149 or k141_145_115 or k141_154_8 or k141_203_28 or k141_203_33 or k141_210_20 or (k141_111_149 and k141_210_20)
   Rhea 19169, 19170; KEGG R00220, R00223; MetaNetX MNXR104339

13. Phospho-L-serine phosphatase (periplasmic) (PSP_Lpp), EC 3.1.3.3
   H2O + O-Phospho-L-serine -> Phosphate + L-Serine  (periplasm)
   Genes: k141_180_49 or k141_40_11
   Rhea 21208, 21209; KEGG R00582; MetaNetX MNXR103260

14. Sarcosine oxidase (SARCOX), EC 1.5.3.1
   H2O + O2 + Sarcosine -> Formaldehyde + Glycine + Hydrogen peroxide  (cytosol)
   Genes: k141_144_26 or k141_229_150
   Rhea 13313, 13314; KEGG R00610; MetaNetX MNXR104272

15. D-serine deaminase (SERD_D), EC 4.3.1.18
   D-Serine -> Ammonium + Pyruvate  (cytosol)
   Genes: k141_111_149 or k141_49_80
   Rhea 13977, 13978; KEGG R00221; MetaNetX MNXR104338

16. S-2-hydroxyglutarate oxidase (SHGO)
   (S)-2-Hydroxyglutarate + O2 -> 2-Oxoglutarate + Hydrogen peroxide  (cytosol)
   Genes: k141_41_31

17. L-threonine dehydrogenase (THRD), EC 1.1.1.103
   NAD+ + L-Threonine -> L-2-Amino-3-oxobutanoate + H+ + NADH  (cytosol)
   Genes: k141_145_25 or k141_156_5
   Rhea 13161, 13162; KEGG R01465; MetaNetX MNXR103402

Genes: k141_38_38, k141_141_49, k141_218_18, k141_207_31, k141_229_147, k141_99_72, k141_145_26, k141_155_91, k141_203_24, k141_218_4, k141_137_28, k141_156_44, k141_49_51, k141_38_2, k141_212_45, k141_43_61, k141_180_49, k141_40_11, k141_144_26, k141_229_150, k141_111_149, k141_49_80, k141_145_115, k141_154_8, k141_203_28, k141_203_33, k141_210_20, k141_41_31, k141_145_25, k141_156_5